Arginine and proline metabolism in Phenylobacterium zucineum HLK1
Subsystem of KBase model GCF_000017265.1, a genome-scale metabolic model of Phenylobacterium zucineum HLK1. It holds 19 reactions and 13 genes.
The model file names no subsystems; reactions are grouped by the subsystem or pathway that their identifiers have in BiGG, VMH, KEGG or MetaCyc, so a group may be only a fragment of its pathway.

reaction | equation | compartment | EC | gene rule | PMID
rxn09188_c0: Proline dehydrogenase | FAD + L-Proline <-> FADH2 + 1-Pyrroline-5-carboxylate | cytosol | 1.5.99.8 | PHZ_RS01865 | -
rxn00931_c0: L-Proline:NADP+ 5-oxidoreductase | NADP + L-Proline <-> NADPH + 2 H+ + 1-Pyrroline-5-carboxylate | cytosol | 1.5.1.2 | PHZ_RS15830 | -
rxn00929_c0: L-Proline:NAD+ 5-oxidoreductase | NAD + L-Proline <-> NADH + 2 H+ + 1-Pyrroline-5-carboxylate | cytosol | 1.5.1.2 | PHZ_RS15830 | -
rxn01637_c0: N2-Acetyl-L-ornithine:2-oxoglutarate aminotransferase | 2-Oxoglutarate + N-Acetylornithine <-> L-Glutamate + 2-Acetamido-5-oxopentanoate | cytosol | 2.6.1.11 | PHZ_RS16315 | -
rxn00179_c0: ATP:L-glutamate 5-phosphotransferase | ATP + L-Glutamate <-> ADP + L-Glutamyl 5-phosphate | cytosol | 2.7.2.11 | PHZ_RS01400 | -
rxn00192_c0: Acetyl-CoA:L-glutamate N-acetyltransferase | Acetyl-CoA + L-Glutamate -> CoA + H+ + N-Acetyl-L-glutamate | cytosol | 2.3.1.1 | PHZ_RS04140 | -
rxn01636_c0: N2-Acetyl-L-ornithine:L-glutamate N-acetyltransferase | L-Glutamate + N-Acetylornithine <-> Ornithine + N-Acetyl-L-glutamate | cytosol | 2.3.1.35 | PHZ_RS04140 | -
rxn00469_c0: N2-Acetyl-L-ornithine amidohydrolase | H2O + N-Acetylornithine <-> Acetate + Ornithine | cytosol | 3.5.1.14, 3.5.1.16 | PHZ_RS18495 | -
rxn00467_c0: L-Ornithine:2-oxo-acid aminotransferase | 2-Oxoglutarate + Ornithine <-> L-Glutamate + L-Glutamate5-semialdehyde | cytosol | 2.6.1.13 | PHZ_RS17260 | -
rxn02374_c0: L-glutamate 5-semialdehyde dehydratase (spontaneous) | L-Glutamate5-semialdehyde -> H2O + H+ + 1-Pyrroline-5-carboxylate | cytosol | - | - | -
rxn00183_c0: L-Glutamate 5-semialdehyde:NAD+ oxidoreductase | H2O + NAD + L-Glutamate5-semialdehyde -> NADH + L-Glutamate + 2 H+ | cytosol | 1.2.1.88, 1.5.1.12 | PHZ_RS01865 | -
rxn01019_c0: Carbamoyl-phosphate:L-ornithine carbamoyltransferase | Ornithine + Carbamoylphosphate -> Phosphate + H+ + Citrulline | cytosol | 2.1.3.3 | PHZ_RS16310 | -
rxn00470_c0: L-ornithine carboxy-lyase (putrescine-forming) | Ornithine + H+ -> CO2 + Putrescine | cytosol | 4.1.1.17 | - | -
rxn01917_c0: ATP:N-acetyl-L-glutamate 5-phosphotransferase | ATP + N-Acetyl-L-glutamate <-> ADP + n-acetylglutamyl-phosphate | cytosol | 2.7.2.8 | PHZ_RS01230 and PHZ_RS02110 | -
rxn02465_c0: N-acetyl-L-glutamate-5-semialdehyde:NADP+ 5-oxidoreductase (phosphrylating) | NADPH + H+ + n-acetylglutamyl-phosphate -> NADP + Phosphate + 2-Acetamido-5-oxopentanoate | cytosol | 1.2.1.38 | PHZ_RS09115 | -
rxn02359_c0: trans-4-Hydroxy-L-proline:(acceptor) oxidoreductase | FAD + trans-4-Hydroxy-L-proline <-> FADH2 + 3-Hydroxy-L-1-pyrroline-5-carboxylate | cytosol | 1.5.-.- | PHZ_RS01865 | -
rxn01459_c0: 4-Aminobutyraldehyde:NAD+ oxidoreductase | H2O + NADP + 4-Aminobutanal -> NADPH + 2 H+ + GABA | cytosol | 1.2.1.3 | PHZ_RS15785 | -
rxn01851_c0: 4-aminobutanal:NAD+ 1-oxidoreductase | H2O + NAD + 4-Aminobutanal -> NADH + 2 H+ + GABA | cytosol | 1.2.1.-, 1.2.1.19, 1.2.1.3 | PHZ_RS15785 | -
rxn01029_c0: Agmatine iminohydrolase | H2O + Agmatine -> NH3 + N-Carbamoylputrescine | cytosol | 3.5.3.12 | PHZ_RS01780 | -